# 2-Oxocarboxylic acid metabolism - Providencia heimbachae
KEGG pathway phei01210
Organism: Providencia heimbachae (Prokaryotes > Bacteria > Enterobacteria > Providencia)
The steps and any description are KEGG's general ones. This genome's genes are matched to them by orthology.
Class: Pathway map

## Valine/isoleucine biosynthesis, pyruvate => valine / 2-oxobutanoate => isoleucine (module M00019, complete in this genome)
1) Pyruvate => (S)-2-Acetolactate. (S)-2-Acetolactate + CO2 <=> 2 Pyruvate (R00226, EC 2.2.1.6). Catalysed by acetolactate synthase I/II/III large subunit: ilvB (NCTC12003_00558), ilvI (NCTC12003_01234), ilvG (NCTC12003_03751); acetolactate synthase I/III small subunit: ilvN (NCTC12003_00559), ilvH (NCTC12003_01235); acetolactate synthase II small subunit: ilvM (NCTC12003_03750).
2) (S)-2-Acetolactate <=> 3-Hydroxy-3-methyl-2-oxobutanoic acid (R05071, EC 1.1.1.86). Catalysed by ketol-acid reductoisomerase: ilvC (NCTC12003_03745).
3) 3-Hydroxy-3-methyl-2-oxobutanoic acid => (R)-2,3-Dihydroxy-3-methylbutanoate. (R)-2,3-Dihydroxy-3-methylbutanoate + NADP+ <=> 3-Hydroxy-3-methyl-2-oxobutanoic acid + NADPH + H+ (R04440, EC 1.1.1.86). Catalysed by ketol-acid reductoisomerase: ilvC.
- Alternative to steps 2-3: (S)-2-Acetolactate => (R)-2,3-Dihydroxy-3-methylbutanoate. (R)-2,3-Dihydroxy-3-methylbutanoate + NADP+ <=> (S)-2-Acetolactate + NADPH + H+ (R04439, EC 1.1.1.86). Catalysed by ketol-acid reductoisomerase: ilvC.
4) (R)-2,3-Dihydroxy-3-methylbutanoate => 3-Methyl-2-oxobutanoic acid. (R)-2,3-Dihydroxy-3-methylbutanoate <=> 3-Methyl-2-oxobutanoic acid + H2O (R04441, EC 4.2.1.9). Catalysed by dihydroxy-acid dehydratase: ilvD_2 (NCTC12003_03748).
5) 3-Methyl-2-oxobutanoic acid <=> L-Valine. L-Valine + 2-Oxoglutarate <=> 3-Methyl-2-oxobutanoic acid + L-Glutamate (R01214, EC 2.6.1.42). Catalysed by branched-chain amino acid aminotransferase: ilvE (NCTC12003_03749).
6) New starting compound: 2-Oxobutanoate => (S)-2-Aceto-2-hydroxybutanoate. Pyruvate + 2-Oxobutanoate <=> (S)-2-Aceto-2-hydroxybutanoate + CO2 (R08648, EC 2.2.1.6). Catalysed by acetolactate synthase I/II/III large subunit: ilvB, ilvI, ilvG; acetolactate synthase I/III small subunit: ilvN, ilvH; acetolactate synthase II small subunit: ilvM.
7) (S)-2-Aceto-2-hydroxybutanoate <=> (R)-3-Hydroxy-3-methyl-2-oxopentanoate (R05069, EC 1.1.1.86). Catalysed by ketol-acid reductoisomerase: ilvC.
8) (R)-3-Hydroxy-3-methyl-2-oxopentanoate => (R)-2,3-Dihydroxy-3-methylpentanoate. (R)-2,3-Dihydroxy-3-methylpentanoate + NADP+ <=> (R)-3-Hydroxy-3-methyl-2-oxopentanoate + NADPH + H+ (R05068, EC 1.1.1.86). Catalysed by ketol-acid reductoisomerase: ilvC.
9) (R)-2,3-Dihydroxy-3-methylpentanoate => (S)-3-Methyl-2-oxopentanoic acid. (R)-2,3-Dihydroxy-3-methylpentanoate <=> (S)-3-Methyl-2-oxopentanoic acid + H2O (R05070, EC 4.2.1.9). Catalysed by dihydroxy-acid dehydratase: ilvD_2.
10) (S)-3-Methyl-2-oxopentanoic acid <=> L-Isoleucine. L-Isoleucine + 2-Oxoglutarate <=> (S)-3-Methyl-2-oxopentanoic acid + L-Glutamate (R02199, EC 2.6.1.42). Catalysed by branched-chain amino acid aminotransferase: ilvE.

## Citrate cycle, first carbon oxidation, oxaloacetate => 2-oxoglutarate (module M00010, complete in this genome)
1) Oxaloacetate + Acetyl-CoA => Citrate. Citrate + CoA <=> Acetyl-CoA + H2O + Oxaloacetate (R00351, EC 2.3.3.1, 2.3.3.5). Catalysed by citrate synthase: gltA (NCTC12003_02942); 2-methylcitrate synthase: prpC (NCTC12003_01323).
2) Citrate => Isocitrate. Citrate <=> cis-Aconitate + H2O (R01325, EC 4.2.1.3). Catalysed by aconitate hydratase: acnA (NCTC12003_01935); aconitate hydratase 2 / 2-methylisocitrate dehydratase: acnB (NCTC12003_01272). Then: Isocitrate <=> cis-Aconitate + H2O (R01900, EC 4.2.1.3). Catalysed by aconitate hydratase: acnA; aconitate hydratase 2 / 2-methylisocitrate dehydratase: acnB. Alternatively: Citrate <=> Isocitrate (R01324, EC 4.2.1.3). Catalysed by aconitate hydratase: acnA; aconitate hydratase 2 / 2-methylisocitrate dehydratase: acnB.
3) Isocitrate => 2-Oxoglutarate. Isocitrate + NADP+ <=> Oxalosuccinate + NADPH + H+ (R01899, EC 1.1.1.42). Catalysed by isocitrate dehydrogenase: icd_1 (NCTC12003_01700). Then: Oxalosuccinate <=> 2-Oxoglutarate + CO2 (R00268, EC 1.1.1.42). Catalysed by isocitrate dehydrogenase: icd_1. Alternatively: Isocitrate + NADP+ <=> 2-Oxoglutarate + CO2 + NADPH + H+ (R00267, EC 1.1.1.42). Catalysed by isocitrate dehydrogenase: icd_1.

## Ornithine biosynthesis, glutamate => ornithine (module M00028, complete in this genome)
1) L-Glutamate => N-Acetyl-L-glutamate. Acetyl-CoA + L-Glutamate <=> CoA + N-Acetyl-L-glutamate (R00259, EC 2.3.1.1). Catalysed by amino-acid N-acetyltransferase: argA (NCTC12003_03083).
2) N-Acetyl-L-glutamate => N-Acetyl-L-glutamate 5-phosphate. ATP + N-Acetyl-L-glutamate <=> ADP + N-Acetyl-L-glutamate 5-phosphate (R02649, EC 2.7.2.8). Catalysed by acetylglutamate kinase: argB (NCTC12003_03830).
3) N-Acetyl-L-glutamate 5-phosphate => N-Acetyl-L-glutamate 5-semialdehyde. N-Acetyl-L-glutamate 5-semialdehyde + Orthophosphate + NADP+ <=> N-Acetyl-L-glutamate 5-phosphate + NADPH + H+ (R03443, EC 1.2.1.38). Catalysed by N-acetyl-gamma-glutamyl-phosphate reductase: argC (NCTC12003_03831).
4) N-Acetyl-L-glutamate 5-semialdehyde => N-Acetylornithine. N-Acetylornithine + 2-Oxoglutarate <=> N-Acetyl-L-glutamate 5-semialdehyde + L-Glutamate (R02283, EC 2.6.1.11). Catalysed by acetylornithine/N-succinyldiaminopimelate aminotransferase: argD (NCTC12003_00360).
5) N-Acetylornithine => L-Ornithine. N-Acetylornithine + H2O <=> Acetate + L-Ornithine (R00669, EC 3.5.1.16). Catalysed by acetylornithine deacetylase: argE_2 (NCTC12003_03832).

## Leucine biosynthesis, 2-oxoisovalerate => 2-oxoisocaproate (module M00432, complete in this genome)
1) 3-Methyl-2-oxobutanoic acid + Acetyl-CoA => alpha-Isopropylmalate. alpha-Isopropylmalate + CoA <=> Acetyl-CoA + 3-Methyl-2-oxobutanoic acid + H2O (R01213, EC 2.3.3.13). Catalysed by 2-isopropylmalate synthase: leuA (NCTC12003_01230).
2) alpha-Isopropylmalate => (2R,3S)-3-Isopropylmalate. alpha-Isopropylmalate <=> 2-Isopropylmaleate + H2O (R03968, EC 4.2.1.33). Catalysed by 3-isopropylmalate/(R)-2-methylmalate dehydratase large subunit: leuC (NCTC12003_01228); 3-isopropylmalate/(R)-2-methylmalate dehydratase small subunit: leuD (NCTC12003_01227). Then: (2R,3S)-3-Isopropylmalate <=> 2-Isopropylmaleate + H2O (R04001, EC 4.2.1.33). Catalysed by 3-isopropylmalate/(R)-2-methylmalate dehydratase large subunit: leuC; 3-isopropylmalate/(R)-2-methylmalate dehydratase small subunit: leuD.
3) (2R,3S)-3-Isopropylmalate => 4-Methyl-2-oxopentanoate. (2R,3S)-3-Isopropylmalate + NAD+ <=> (2S)-2-Isopropyl-3-oxosuccinate + NADH + H+ (R04426, EC 1.1.1.85). Catalysed by 3-isopropylmalate dehydrogenase: leuB (NCTC12003_01229). Then: 4-Methyl-2-oxopentanoate + CO2 <=> (2S)-2-Isopropyl-3-oxosuccinate (R01652). Non-enzymatic.

## Isoleucine biosynthesis, pyruvate => 2-oxobutanoate (module M00535, partly present)
1) Pyruvate => (R)-2-Methylmalate. Reaction R07399. No gene is listed for this step.
2) (R)-2-Methylmalate => 2-Methylmaleate. (R)-2-Methylmalate <=> 2-Methylmaleate + H2O (R03896, EC 4.2.1.35). Catalysed by 3-isopropylmalate/(R)-2-methylmalate dehydratase large subunit: leuC; 3-isopropylmalate/(R)-2-methylmalate dehydratase small subunit: leuD.
3) 2-Methylmaleate => D-erythro-3-Methylmalate. 2-Methylmaleate + H2O <=> D-erythro-3-Methylmalate (R03898, EC 4.2.1.35). Catalysed by 3-isopropylmalate/(R)-2-methylmalate dehydratase large subunit: leuC; 3-isopropylmalate/(R)-2-methylmalate dehydratase small subunit: leuD.
4) D-erythro-3-Methylmalate => 2-Oxobutanoate. 2-Oxobutanoate + CO2 + NADH + H+ <=> D-erythro-3-Methylmalate + NAD+ (R00994, EC 1.1.1.85). Catalysed by 3-isopropylmalate dehydrogenase: leuB.

## Further reactions
- L-Aspartate => 4-Phospho-L-aspartate. ATP + L-Aspartate <=> ADP + 4-Phospho-L-aspartate (R00480, EC 2.7.2.4). Catalysed by aspartate kinase: lysC (NCTC12003_00438).
- 4-Phospho-L-aspartate => L-Aspartate 4-semialdehyde. L-Aspartate 4-semialdehyde + Orthophosphate + NADP+ <=> 4-Phospho-L-aspartate + NADPH + H+ (R02291, EC 1.2.1.11). Catalysed by aspartate-semialdehyde dehydrogenase: asd (NCTC12003_00007).
- 2-Oxoglutarate <=> L-Glutamate. L-Alanine + 2-Oxoglutarate <=> Pyruvate + L-Glutamate (R00258, EC 2.6.1.2). Catalysed by alanine-synthesizing transaminase: NCTC12003_01553.
- Links 2-Oxoglutarate + L-Phenylalanine and L-Glutamate + Phenylpyruvate. L-Phenylalanine + 2-Oxoglutarate <=> Phenylpyruvate + L-Glutamate (R00694, EC 2.6.1.1). Catalysed by aspartate aminotransferase: aspC (NCTC12003_02736).
- Links 2-Oxoglutarate + L-Tyrosine and L-Glutamate + 3-(4-Hydroxyphenyl)pyruvate. L-Tyrosine + 2-Oxoglutarate <=> 3-(4-Hydroxyphenyl)pyruvate + L-Glutamate (R00734, EC 2.6.1.1). Catalysed by aspartate aminotransferase: aspC.
- 2-Oxoglutarate => Succinyl-CoA. 2-Oxoglutarate + CoA + NAD+ <=> Succinyl-CoA + CO2 + NADH + H+ (R08549, EC 1.2.1.105). Catalysed by 2-oxoglutarate dehydrogenase E1 component: sucA (NCTC12003_02937); dihydrolipoyl dehydrogenase: lpdA (NCTC12003_01269); 2-oxoglutarate dehydrogenase E2 component (dihydrolipoamide succinyltransferase): sucB (NCTC12003_02936).
- 2-Oxoadipate => Glutaryl-CoA. 2-Oxoadipate + CoA + NAD+ <=> Glutaryl-CoA + CO2 + NADH + H+ (R01933, EC 1.2.1.-). Catalysed by dihydrolipoyl dehydrogenase: lpdA; 2-oxoglutarate dehydrogenase E2 component (dihydrolipoamide succinyltransferase): sucB.
- Pyruvate => Acetyl-CoA. Pyruvate + CoA + NAD+ <=> Acetyl-CoA + CO2 + NADH + H+ (R00209, EC 1.2.1.104). Catalysed by pyruvate dehydrogenase E1 component: aceE (NCTC12003_01267); dihydrolipoyl dehydrogenase: lpdA; pyruvate dehydrogenase E2 component (dihydrolipoyllysine-residue acetyltransferase): aceF (NCTC12003_01268).
- 3-Methyl-2-oxobutanoic acid => 2-Methylpropanoyl-CoA. 3-Methyl-2-oxobutanoic acid + CoA + NAD+ <=> 2-Methylpropanoyl-CoA + CO2 + NADH + H+ (R01210, EC 1.2.1.25). Catalysed by dihydrolipoyl dehydrogenase: lpdA.
- 2-Oxobutanoate <=> (S)-2-Aminobutanoate. (S)-2-Aminobutanoate + 2-Oxoglutarate <=> 2-Oxobutanoate + L-Glutamate (R10991, EC 2.6.1.42). Catalysed by branched-chain amino acid aminotransferase: ilvE.
- (S)-3-Methyl-2-oxopentanoic acid => (S)-2-Methylbutanoyl-CoA. (S)-3-Methyl-2-oxopentanoic acid + CoA + NAD+ <=> (S)-2-Methylbutanoyl-CoA + CO2 + NADH + H+ (R03171, EC 1.2.1.25). Catalysed by dihydrolipoyl dehydrogenase: lpdA.
- Oxaloacetate <=> L-Aspartate. L-Aspartate + 2-Oxoglutarate <=> Oxaloacetate + L-Glutamate (R00355, EC 2.6.1.1). Catalysed by aspartate aminotransferase: aspC.
- alpha-Isopropylmalate => (2R,3S)-3-Isopropylmalate. (2R,3S)-3-Isopropylmalate <=> alpha-Isopropylmalate (R10170, EC 4.2.1.33). Catalysed by 3-isopropylmalate/(R)-2-methylmalate dehydratase large subunit: leuC; 3-isopropylmalate/(R)-2-methylmalate dehydratase small subunit: leuD.
- (2R,3S)-3-Isopropylmalate => 4-Methyl-2-oxopentanoate. (2R,3S)-3-Isopropylmalate + NAD+ <=> 4-Methyl-2-oxopentanoate + CO2 + NADH + H+ (R10052, EC 1.1.1.85). Catalysed by 3-isopropylmalate dehydrogenase: leuB.
- 4-Methyl-2-oxopentanoate <=> L-Leucine. L-Leucine + 2-Oxoglutarate <=> 4-Methyl-2-oxopentanoate + L-Glutamate (R01090, EC 2.6.1.42). Catalysed by branched-chain amino acid aminotransferase: ilvE.
- 4-Methyl-2-oxopentanoate => 3-Methylbutanoyl-CoA. 4-Methyl-2-oxopentanoate + CoA + NAD+ <=> 3-Methylbutanoyl-CoA + CO2 + NADH + H+ (R01651, EC 1.2.1.25). Catalysed by dihydrolipoyl dehydrogenase: lpdA.
- 2-(2'-Methylthio)ethylmalic acid <=> 3-(2'-Methylthio)ethylmalic acid (R08620, EC 4.2.1.170). Catalysed by 3-isopropylmalate/(R)-2-methylmalate dehydratase large subunit: leuC.
- Links 2-Oxo-5-methylthiopentanoic acid and Homomethionine. 2-Oxo-5-methylthiopentanoic acid + L-Amino acid <=> Homomethionine + 2-Oxo acid (R08622, EC 2.6.1.-). Catalysed by branched-chain amino acid aminotransferase: ilvE.
- 2-(3'-Methylthio)propylmalic acid <=> 3-(3'-Methylthio)propylmalic acid (R08624, EC 4.2.1.170). Catalysed by 3-isopropylmalate/(R)-2-methylmalate dehydratase large subunit: leuC.
- Links 2-Oxo-6-methylthiohexanoic acid and Dihomomethionine. 2-Oxo-6-methylthiohexanoic acid + L-Amino acid <=> Dihomomethionine + 2-Oxo acid (R08626, EC 2.6.1.-). Catalysed by branched-chain amino acid aminotransferase: ilvE.
- 2-(4'-Methylthio)butylmalic acid <=> 3-(4'-Methylthio)butylmalic acid (R08628, EC 4.2.1.170). Catalysed by 3-isopropylmalate/(R)-2-methylmalate dehydratase large subunit: leuC.
- 2-(5'-Methylthio)pentylmalic acid <=> 3-(5'-Methylthio)pentylmalic acid (R08634, EC 4.2.1.170). Catalysed by 3-isopropylmalate/(R)-2-methylmalate dehydratase large subunit: leuC.
- 2-(6'-Methylthio)hexylmalic acid <=> 3-(6'-Methylthio)hexylmalic acid (R08641, EC 4.2.1.170). Catalysed by 3-isopropylmalate/(R)-2-methylmalate dehydratase large subunit: leuC.
- 2-(7'-Methylthio)heptylmalic acid <=> 3-(7'-Methylthio)heptylmalic acid (R08645, EC 4.2.1.170). Catalysed by 3-isopropylmalate/(R)-2-methylmalate dehydratase large subunit: leuC.

## Modules complete in this genome
- Valine/isoleucine biosynthesis, pyruvate => valine / 2-oxobutanoate => isoleucine (M00019)
- Ornithine biosynthesis, glutamate => ornithine (M00028)
- Citrate cycle, first carbon oxidation, oxaloacetate => 2-oxoglutarate (M00010)
- Citrate cycle, second carbon oxidation, 2-oxoglutarate => oxaloacetate (M00011)
- Leucine biosynthesis, 2-oxoisovalerate => 2-oxoisocaproate (M00432)
- Pyruvate oxidation, pyruvate => acetyl-CoA (M00307)
